One subsystem of Path2Models BMID000000140841, a genome-scale metabolic model of Macrococcus caseolyticus (strain JCSC5402): 2 reactions and 1 gene.
The model assigns no subsystems; reactions are grouped by the KEGG pathway of their KEGG reaction, so a group may be only a fragment of its pathway. Arrows are two-way because the pipeline did not curate directions.

1. 1-hydroxymethylnaphthalene:NAD+ oxidoreductase, EC 1.1.1.1
   H(+) + NADH(2-) + 1-naphthaldehyde <=> (1-naphthyl)methanol + NAD(+)  (intracellular)
   Genes: MCCL_1471
   KEGG R06917

2. (2-naphthyl)methanol:NAD+ oxidoreductase, EC 1.1.1.1, 1.1.1.90
   H(+) + NADH(2-) + 2-naphthaldehyde <=> (2-naphthyl)methanol + NAD(+)  (intracellular)
   Genes: MCCL_1471
   KEGG R06927

Subsystem: Naphthalene degradation